Pathway: Biosynthesis of secondary metabolites - Brucella suis ZW046 (part 2 of 2)
KEGG pathway bsg01110
Organism: Brucella suis ZW046 (Prokaryotes > Bacteria > Alphaproteobacteria > Brucella)
Derived from the reference map by orthology, which does not show that the pathway is active here.

Further reactions
  Acetate <=> Acetyl-CoA. ATP + Acetate + CoA <=> AMP + Diphosphate + Acetyl-CoA (R00235, EC 6.2.1.1). Catalysed by acetyl-CoA synthetase: IY72_08640, IY72_12875, IY72_14285.
  Acetaldehyde <=> Acetate. Acetaldehyde + NADP+ + H2O <=> Acetate + NADPH + H+ (R00711, EC 1.2.1.-). Catalysed by aldehyde dehydrogenase: IY72_00850.
  Malonyl-CoA <=> Dodecanoyl-[acyl-carrier protein]. Malonyl-CoA + Acetyl-CoA <=> Dodecanoyl-[acyl-carrier protein] (R11671). Catalysed by 3-oxoacyl-[acyl-carrier protein] reductase: IY72_02065, IY72_10060, IY72_12590, fabG (IY72_14845), fabG (IY72_16015), IY72_17175; enoyl-[acyl-carrier protein] reductase I: IY72_01880, IY72_10670; [acyl-carrier-protein] S-malonyltransferase: IY72_02060.
  L-Aspartate <=> Oxaloacetate. L-Aspartate + 2-Oxoglutarate <=> Oxaloacetate + L-Glutamate (R00355, EC 2.6.1.1). Catalysed by aspartate aminotransferase: IY72_07090.
  Oxaloacetate <=> Phosphoenolpyruvate. ATP + Oxaloacetate <=> ADP + Phosphoenolpyruvate + CO2 (R00341, EC 4.1.1.49). Catalysed by phosphoenolpyruvate carboxykinase (ATP): IY72_10290.
  Phosphoenolpyruvate + Glycerone <=> Pyruvate + Glycerone phosphate (R01012, EC 2.7.1.121). Catalysed by phosphoenolpyruvate---glycerone phosphotransferase subunit DhaK: IY72_07770, IY72_07785.
  Pyruvate <=> Phosphoenolpyruvate. ATP + Pyruvate <=> ADP + Phosphoenolpyruvate (R00200, EC 2.7.1.40). Catalysed by pyruvate kinase: IY72_08370, IY72_14010.
  Pyruvate <=> Acetyl-CoA. Pyruvate + CoA + NAD+ <=> Acetyl-CoA + CO2 + NADH + H+ (R00209, EC 1.2.1.104). Catalysed by pyruvate dehydrogenase E1 component subunit alpha: IY72_05355; pyruvate dehydrogenase E1 component subunit beta: IY72_05350; dihydrolipoyl dehydrogenase: IY72_05340, IY72_09155, IY72_13225; pyruvate dehydrogenase E2 component (dihydrolipoyllysine-residue acetyltransferase): IY72_05345, IY72_17190.
  L-Tyrosine <=> 3-(4-Hydroxyphenyl)pyruvate. L-Tyrosine + 2-Oxoglutarate <=> 3-(4-Hydroxyphenyl)pyruvate + L-Glutamate (R00734, EC 2.6.1.1, 2.6.1.9). Catalysed by aspartate aminotransferase: IY72_07090; histidinol-phosphate aminotransferase: IY72_02960, IY72_09485.
  Dimethylallyl diphosphate <=> tRNA containing 6-isopentenyladenosine. Dimethylallyl diphosphate + tRNA adenine <=> Diphosphate + tRNA containing 6-isopentenyladenosine (R01122, EC 2.5.1.75). Catalysed by tRNA dimethylallyltransferase: IY72_06605.
  Dimethylallyl diphosphate <=> 1-Hydroxy-2-methyl-2-butenyl 4-diphosphate. Dimethylallyl diphosphate + 2 Oxidized ferredoxin + H2O <=> 1-Hydroxy-2-methyl-2-butenyl 4-diphosphate + 2 Reduced ferredoxin + 2 H+ (R08210, EC 1.17.7.4). Catalysed by 4-hydroxy-3-methylbut-2-en-1-yl diphosphate reductase: IY72_02150.
  Menaquinone <=> Menaquinol. Menaquinone + H+ + NADH <=> Menaquinol + NAD+ (R02964, EC 1.6.5.2). Catalysed by NAD(P)H dehydrogenase (quinone): IY72_04945.
  Isochorismate <=> (2S,3S)-2,3-Dihydro-2,3-dihydroxybenzoate. Isochorismate + H2O <=> (2S,3S)-2,3-Dihydro-2,3-dihydroxybenzoate + Pyruvate (R03037, EC 3.3.2.1). Catalysed by bifunctional isochorismate lyase / aryl carrier protein: IY72_17095.
  (2S,3S)-2,3-Dihydro-2,3-dihydroxybenzoate <=> 2,3-Dihydroxybenzoate. (2S,3S)-2,3-Dihydro-2,3-dihydroxybenzoate + NAD+ <=> 2,3-Dihydroxybenzoate + NADH + H+ (R01505, EC 1.3.1.28). Catalysed by 2,3-dihydro-2,3-dihydroxybenzoate dehydrogenase: IY72_17090.
  2,3-Dihydroxybenzoate <=> Enterochelin. 6 ATP + 3 2,3-Dihydroxybenzoate + 3 L-Serine <=> Enterochelin + 6 AMP + 6 Diphosphate (R07644, EC 6.3.2.14). Catalysed by bifunctional isochorismate lyase / aryl carrier protein: IY72_17095; enterobactin synthetase component D / holo-[acyl-carrier protein] synthase: IY72_17085; 2,3-dihydroxybenzoate---[aryl-carrier protein] ligase: entE (IY72_17100); L-serine---[L-seryl-carrier protein] ligase: IY72_17110.
  Phylloquinol <=> Phylloquinone. Phylloquinone + NADH + H+ <=> Phylloquinol + NAD+ (R03816, EC 1.6.5.2). Catalysed by NAD(P)H dehydrogenase (quinone): IY72_04945.
  2-Oxoglutarate <=> Succinyl-CoA. 2-Oxoglutarate + CoA + NAD+ <=> Succinyl-CoA + CO2 + NADH + H+ (R08549, EC 1.2.1.105). Catalysed by 2-oxoglutarate dehydrogenase E1 component: sucA (IY72_09180); dihydrolipoyl dehydrogenase: IY72_05340, IY72_09155, IY72_13225; 2-oxoglutarate dehydrogenase E2 component (dihydrolipoamide succinyltransferase): IY72_09175.
  L-Glutamate <=> 2-Oxoglutarate. 2 L-Glutamate + NADP+ <=> L-Glutamine + 2-Oxoglutarate + NADPH + H+ (R00114, EC 1.4.1.13). Catalysed by glutamate synthase (NADPH) large chain: IY72_10910; glutamate synthase (NADPH) small chain: gltD (IY72_10915).
  L-Glutamate <=> L-Glutamyl 5-phosphate. ATP + L-Glutamate <=> ADP + L-Glutamyl 5-phosphate (R00239, EC 2.7.2.11). Catalysed by glutamate 5-kinase: IY72_08810, IY72_14455.
  L-Glutamate <=> N-Acetyl-L-glutamate. Acetyl-CoA + L-Glutamate <=> CoA + N-Acetyl-L-glutamate (R00259, EC 2.3.1.1). Catalysed by glutamate N-acetyltransferase / amino-acid N-acetyltransferase: IY72_09255.
  N-Acetyl-L-glutamate <=> N-Acetyl-L-glutamate 5-phosphate. ATP + N-Acetyl-L-glutamate <=> ADP + N-Acetyl-L-glutamate 5-phosphate (R02649, EC 2.7.2.8). Catalysed by acetylglutamate kinase: IY72_16070.
  Uroporphyrinogen I <=> Coproporphyrinogen I. Uroporphyrinogen I <=> Coproporphyrinogen I + 4 CO2 (R04972, EC 4.1.1.37). Catalysed by uroporphyrinogen decarboxylase: IY72_10170.
  Heme <=> Heme O. Heme + H2O + trans,trans-Farnesyl diphosphate <=> Heme O + Diphosphate (R07411, EC 2.5.1.141). Catalysed by heme o synthase: IY72_02120.
  Heme O <=> Heme A. Heme O + H2O + 2 Acceptor <=> Heme A + 2 Reduced acceptor (R07412, EC 1.17.99.9). Catalysed by heme a synthase: IY72_03665.
  3-Phospho-D-glycerate <=> 3-Phospho-D-glyceroyl phosphate. ATP + 3-Phospho-D-glycerate <=> ADP + 3-Phospho-D-glyceroyl phosphate (R01512, EC 2.7.2.3). Catalysed by phosphoglycerate kinase: pgk (IY72_08285).
  3-Phospho-D-glycerate <=> 3-Phosphonooxypyruvate. 3-Phospho-D-glycerate + NAD+ <=> 3-Phosphonooxypyruvate + NADH + H+ (R01513, EC 1.1.1.95). Catalysed by D-3-phosphoglycerate dehydrogenase / 2-oxoglutarate reductase: IY72_08080, IY72_12890.
  L-Serine <=> Pyruvate. L-Serine <=> Pyruvate + Ammonia (R00220, EC 4.3.1.17, 4.3.1.19). Catalysed by L-serine dehydratase: IY72_05565; threonine dehydratase: IY72_04955.
  L-Serine <=> O-Phospho-L-serine. O-Phospho-L-serine + H2O <=> L-Serine + Orthophosphate (R00582, EC 3.1.3.3). Catalysed by phosphoserine phosphatase: IY72_06610.
  O-Phospho-L-serine <=> 3-Phosphonooxypyruvate. O-Phospho-L-serine + 2-Oxoglutarate <=> 3-Phosphonooxypyruvate + L-Glutamate (R04173, EC 2.6.1.52). Catalysed by phosphoserine aminotransferase: IY72_08090.
  L-Cystathionine <=> L-Homocysteine. L-Cystathionine + H2O <=> L-Homocysteine + Ammonia + Pyruvate (R01286, EC 4.4.1.13). Catalysed by cysteine-S-conjugate beta-lyase: IY72_03455.
  L-Homocysteine <=> L-Methionine. 5-Methyltetrahydrofolate + L-Homocysteine <=> Tetrahydrofolate + L-Methionine (R00946, EC 2.1.1.13). Catalysed by 5-methyltetrahydrofolate--homocysteine methyltransferase: IY72_00785.
  2-(2'-Methylthio)ethylmalic acid <=> 3-(2'-Methylthio)ethylmalic acid (R08620, EC 4.2.1.170). Catalysed by 3-isopropylmalate/(R)-2-methylmalate dehydratase large subunit: IY72_09090.
  D-Glycerate <=> 2-Phospho-D-glycerate. D-Glycerate + ATP <=> 2-Phospho-D-glycerate + ADP (R08572, EC 2.7.1.165). Catalysed by glycerate 2-kinase: IY72_01590.
  2-Phospho-D-glycerate <=> Phosphoenolpyruvate. 2-Phospho-D-glycerate <=> Phosphoenolpyruvate + H2O (R00658, EC 4.2.1.11). Catalysed by enolase 1/2/3: eno (IY72_05370).
  2-Phospho-D-glycerate <=> 3-Phospho-D-glycerate (R01518, EC 5.4.2.11). Catalysed by 2,3-bisphosphoglycerate-dependent phosphoglycerate mutase: IY72_16190.
  Ammonia <=> L-Glutamine. L-Glutamine + H2O <=> L-Glutamate + Ammonia (R00256, EC 3.5.1.2, 6.3.5.5). Catalysed by glutaminase: IY72_12315; carbamoyl-phosphate synthase large subunit: IY72_07065; carbamoyl-phosphate synthase small subunit: IY72_07045; phosphoribosylformylglycinamidine synthase subunit PurQ / glutaminase: IY72_03930.
  L-Proline <=> (S)-1-Pyrroline-5-carboxylate. L-Proline + NAD+ <=> (S)-1-Pyrroline-5-carboxylate + NADH + H+ (R01248, EC 1.5.1.2). Catalysed by pyrroline-5-carboxylate reductase: IY72_14870.
  L-Proline <=> (S)-1-Pyrroline-5-carboxylate. L-Proline + NADP+ <=> (S)-1-Pyrroline-5-carboxylate + NADPH + H+ (R01251, EC 1.5.1.2). Catalysed by pyrroline-5-carboxylate reductase: IY72_14870.
  L-Proline <=> (S)-1-Pyrroline-5-carboxylate. L-Proline + Quinone <=> (S)-1-Pyrroline-5-carboxylate + Hydroquinone (R01253, EC 1.5.5.2). Catalysed by RHH-type transcriptional regulator, proline utilization regulon repressor / proline dehydrogenase / delta 1-pyrroline-5-carboxylate dehydrogenase: putA (IY72_14590).
  ATP + Glycerol <=> ADP + sn-Glycerol 3-phosphate (R00847, EC 2.7.1.30). Catalysed by glycerol kinase: IY72_12840.
  Links D-Glyceraldehyde and D-Glycerate. D-Glyceraldehyde + NAD+ + H2O <=> D-Glycerate + NADH + H+ (R01752, EC 1.2.1.3). Catalysed by aldehyde dehydrogenase (NAD+): IY72_13945, IY72_16020.
  CDP-diacylglycerol <=> Phosphatidylserine. CDP-diacylglycerol + L-Serine <=> CMP + Phosphatidylserine (R01800, EC 2.7.8.8). Catalysed by CDP-diacylglycerol---serine O-phosphatidyltransferase: IY72_02000.
  Phosphatidylserine <=> Phosphatidylethanolamine. Phosphatidylserine <=> Phosphatidylethanolamine + CO2 (R02055, EC 4.1.1.65). Catalysed by phosphatidylserine decarboxylase: IY72_01995.
  Phosphatidate <=> CDP-diacylglycerol. CTP + Phosphatidate <=> Diphosphate + CDP-diacylglycerol (R01799, EC 2.7.7.41). Catalysed by phosphatidate cytidylyltransferase: IY72_05480.
  CDP-diacylglycerol <=> Phosphatidylcholine. CDP-diacylglycerol + Choline <=> CMP + Phosphatidylcholine (R05794, EC 2.7.8.24). Catalysed by phosphatidylcholine synthase: IY72_13465.
  Phosphatidate <=> 1-Acyl-sn-glycerol 3-phosphate. Phosphatidate + CoA <=> 1-Acyl-sn-glycerol 3-phosphate + Acyl-CoA (R02241, EC 2.3.1.51). Catalysed by 1-acyl-sn-glycerol-3-phosphate acyltransferase: IY72_09525.
  1,2-Diacyl-sn-glycerol <=> Phosphatidate. ATP + 1,2-Diacyl-sn-glycerol <=> ADP + Phosphatidate (R02240, EC 2.7.1.107). Catalysed by diacylglycerol kinase (ATP): IY72_04775.
  Phosphatidylethanolamine <=> Phosphatidyl-N-methylethanolamine. S-Adenosyl-L-methionine + Phosphatidylethanolamine <=> S-Adenosyl-L-homocysteine + Phosphatidyl-N-methylethanolamine (R02056, EC 2.1.1.17). Catalysed by phosphatidylethanolamine/phosphatidyl-N-methylethanolamine N-methyltransferase: IY72_10475.
  Phosphatidyl-N-methylethanolamine <=> Phosphatidyl-N-dimethylethanolamine. S-Adenosyl-L-methionine + Phosphatidyl-N-methylethanolamine <=> S-Adenosyl-L-homocysteine + Phosphatidyl-N-dimethylethanolamine (R03424, EC 2.1.1.71). Catalysed by phosphatidylethanolamine/phosphatidyl-N-methylethanolamine N-methyltransferase: IY72_10475.
  Phosphatidyl-N-dimethylethanolamine <=> Phosphatidylcholine. S-Adenosyl-L-methionine + Phosphatidyl-N-dimethylethanolamine <=> S-Adenosyl-L-homocysteine + Phosphatidylcholine (R01320, EC 2.1.1.71). Catalysed by phosphatidylethanolamine/phosphatidyl-N-methylethanolamine N-methyltransferase: IY72_10475.
  ADP <=> ATP. ATP + NDP <=> ADP + Nucleoside triphosphate (R00331, EC 2.7.4.6). Catalysed by nucleoside-diphosphate kinase: ndk (IY72_03230).
  L-Glutamate 5-semialdehyde <=> L-Glutamyl 5-phosphate. L-Glutamate 5-semialdehyde + Orthophosphate + NADP+ <=> L-Glutamyl 5-phosphate + NADPH + H+ (R03313, EC 1.2.1.41). Catalysed by glutamate-5-semialdehyde dehydrogenase: proA (IY72_08805), proA (IY72_14450).
  N-Acetyl-L-glutamate 5-semialdehyde <=> N-Acetyl-L-glutamate 5-phosphate. N-Acetyl-L-glutamate 5-semialdehyde + Orthophosphate + NADP+ <=> N-Acetyl-L-glutamate 5-phosphate + NADPH + H+ (R03443, EC 1.2.1.38). Catalysed by N-acetyl-gamma-glutamyl-phosphate reductase: IY72_03670.
  L-Ornithine <=> Putrescine. L-Ornithine <=> Putrescine + CO2 (R00670, EC 4.1.1.17). Catalysed by ornithine decarboxylase: IY72_11140.
  L-Ornithine <=> L-Proline. L-Ornithine <=> L-Proline + Ammonia (R00671, EC 4.3.1.12). Catalysed by ornithine cyclodeaminase: IY72_15430.
  sn-Glycerol 3-phosphate <=> Glycerone phosphate. sn-Glycerol 3-phosphate + NAD+ <=> Glycerone phosphate + NADH + H+ (R00842, EC 1.1.1.94). Catalysed by glycerol-3-phosphate dehydrogenase (NAD(P)+): IY72_09010.
  sn-Glycerol 3-phosphate <=> Glycerone phosphate. sn-Glycerol 3-phosphate + NADP+ <=> Glycerone phosphate + NADPH + H+ (R00844, EC 1.1.1.94). Catalysed by glycerol-3-phosphate dehydrogenase (NAD(P)+): IY72_09010.
  sn-Glycerol 3-phosphate <=> Glycerone phosphate. sn-Glycerol 3-phosphate + FAD <=> Glycerone phosphate + FADH2 (R00848, EC 1.1.5.3). Catalysed by glycerol-3-phosphate dehydrogenase: IY72_00840.
  sn-Glycerol 3-phosphate <=> 1-Acyl-sn-glycerol 3-phosphate. Acyl phosphate + sn-Glycerol 3-phosphate <=> 1-Acyl-sn-glycerol 3-phosphate + Orthophosphate (R12241, EC 2.3.1.275). Catalysed by acyl phosphate:glycerol-3-phosphate acyltransferase: IY72_13620.
  D-Ribulose 5-phosphate <=> D-Xylulose 5-phosphate (R01529, EC 5.1.3.1). Catalysed by ribulose-phosphate 3-epimerase: IY72_03970.
  2-Polyprenyl-6-methoxyphenol <=> 2-Polyprenyl-6-methoxy-1,4-benzoquinone. 2-Polyprenyl-6-methoxyphenol + Oxygen <=> 2-Polyprenyl-6-methoxy-1,4-benzoquinone + H2O (R08773, EC 1.14.13.-). Catalysed by 2-octaprenyl-6-methoxyphenol hydroxylase: IY72_09055, IY72_13470.
  2-Polyprenyl-6-methoxy-1,4-benzoquinone <=> 2-Polyprenyl-3-methyl-6-methoxy-1,4-benzoquinone. 2-Polyprenyl-6-methoxy-1,4-benzoquinone + S-Adenosyl-L-methionine <=> 2-Polyprenyl-3-methyl-6-methoxy-1,4-benzoquinone + S-Adenosyl-L-homocysteine (R08774). Catalysed by demethylmenaquinone methyltransferase / 2-methoxy-6-polyprenyl-1,4-benzoquinol methylase: IY72_16265.
  D-Fructose 1,6-bisphosphate <=> Glycerone phosphate + D-Glyceraldehyde 3-phosphate (R01068, EC 4.1.2.13). Catalysed by fructose-bisphosphate aldolase, class II: IY72_15300.
  D-Glyceraldehyde 3-phosphate <=> Glycerone phosphate (R01015, EC 5.3.1.1). Catalysed by triosephosphate isomerase (TIM): IY72_05395.
  D-Glyceraldehyde 3-phosphate <=> 3-Phospho-D-glyceroyl phosphate. D-Glyceraldehyde 3-phosphate + Orthophosphate + NAD+ <=> 3-Phospho-D-glyceroyl phosphate + NADH + H+ (R01061, EC 1.2.1.12). Catalysed by glyceraldehyde 3-phosphate dehydrogenase (phosphorylating): gapA (IY72_08280).
  D-Glyceraldehyde 3-phosphate + D-Fructose 6-phosphate <=> D-Erythrose 4-phosphate + D-Xylulose 5-phosphate. D-Fructose 6-phosphate + D-Glyceraldehyde 3-phosphate <=> D-Erythrose 4-phosphate + D-Xylulose 5-phosphate (R01067, EC 2.2.1.1). Catalysed by transketolase: IY72_08275.
  D-Glyceraldehyde 3-phosphate + Sedoheptulose 7-phosphate <=> D-Xylulose 5-phosphate + D-Ribose 5-phosphate. Sedoheptulose 7-phosphate + D-Glyceraldehyde 3-phosphate <=> D-Ribose 5-phosphate + D-Xylulose 5-phosphate (R01641, EC 2.2.1.1). Catalysed by transketolase: IY72_08275.
  D-Ribose 5-phosphate <=> 5-Phospho-alpha-D-ribose 1-diphosphate. ATP + D-Ribose 5-phosphate <=> AMP + 5-Phospho-alpha-D-ribose 1-diphosphate (R01049, EC 2.7.6.1). Catalysed by ribose-phosphate pyrophosphokinase: IY72_07265.
  D-Ribose 5-phosphate <=> D-Ribulose 5-phosphate (R01056, EC 5.3.1.6). Catalysed by ribose 5-phosphate isomerase A: IY72_04755.
  D-Glyceraldehyde 3-phosphate + Sedoheptulose 7-phosphate <=> D-Erythrose 4-phosphate + D-Fructose 6-phosphate. Sedoheptulose 7-phosphate + D-Glyceraldehyde 3-phosphate <=> D-Erythrose 4-phosphate + D-Fructose 6-phosphate (R08575, EC 2.2.1.2). Catalysed by transaldolase: IY72_08610, IY72_14255.
  D-Fructose 6-phosphate <=> D-Fructose 1,6-bisphosphate. D-Fructose 1,6-bisphosphate + H2O <=> D-Fructose 6-phosphate + Orthophosphate (R00762, EC 3.1.3.11). Catalysed by fructose-1,6-bisphosphatase I: IY72_15305; fructose-1,6-bisphosphatase II / sedoheptulose-1,7-bisphosphatase: glpX (IY72_06040).
  2-Oxoadipate <=> Glutaryl-CoA. 2-Oxoadipate + CoA + NAD+ <=> Glutaryl-CoA + CO2 + NADH + H+ (R01933, EC 1.2.1.-). Catalysed by dihydrolipoyl dehydrogenase: IY72_05340, IY72_09155, IY72_13225; 2-oxoglutarate dehydrogenase E2 component (dihydrolipoamide succinyltransferase): IY72_09175.
  Glutaryl-CoA <=> Crotonoyl-CoA. Glutaryl-CoA + Electron-transferring flavoprotein <=> Crotonoyl-CoA + Reduced electron-transferring flavoprotein + CO2 (R02488, EC 1.3.8.6). Catalysed by glutaryl-CoA dehydrogenase: IY72_05155.
  Indole <=> L-Tryptophan. L-Serine + Indole <=> L-Tryptophan + H2O (R00674, EC 4.2.1.20). Catalysed by tryptophan synthase alpha chain: trpA; tryptophan synthase beta chain: IY72_10375.
  L-Arginine <=> Urea + L-Ornithine. L-Arginine + H2O <=> L-Ornithine + Urea (R00551, EC 3.5.3.1). Catalysed by arginase: IY72_15435.
  Agmatine <=> Putrescine. Agmatine + H2O <=> Putrescine + Urea (R01157, EC 3.5.3.11). Catalysed by agmatinase: IY72_03675, IY72_09330.
  Propanoyl-CoA <=> (S)-Methylmalonyl-CoA. ATP + Propanoyl-CoA + HCO3- <=> ADP + Orthophosphate + (S)-Methylmalonyl-CoA (R01859, EC 6.4.1.3). Catalysed by propionyl-CoA carboxylase alpha subunit: IY72_05635.
  Prephenate <=> 3-(4-Hydroxyphenyl)pyruvate. Prephenate + NAD+ <=> 3-(4-Hydroxyphenyl)pyruvate + CO2 + NADH + H+ (R01728, EC 1.3.1.12). Catalysed by cyclohexadieny/prephenate dehydrogenase: IY72_09490.
  Isocitrate <=> Oxalosuccinate. Isocitrate + NADP+ <=> Oxalosuccinate + NADPH + H+ (R01899, EC 1.1.1.42). Catalysed by isocitrate dehydrogenase: IY72_05685.
  Oxalosuccinate <=> 2-Oxoglutarate. Oxalosuccinate <=> 2-Oxoglutarate + CO2 (R00268, EC 1.1.1.42). Catalysed by isocitrate dehydrogenase: IY72_05685.
  (S)-Malate <=> Fumarate. (S)-Malate <=> Fumarate + H2O (R01082, EC 4.2.1.2). Catalysed by fumarate hydratase, class I: IY72_04505; fumarate hydratase, class II: fumC (IY72_09795), fumC (IY72_11575).
  D-Glucose 1-phosphate <=> alpha-D-Glucose 6-phosphate (R00959, EC 5.4.2.2). Catalysed by phosphoglucomutase: IY72_00160.
  alpha-D-Glucose 6-phosphate <=> beta-D-Glucose 6-phosphate (R02739, EC 5.3.1.9). Catalysed by glucose-6-phosphate isomerase: IY72_01260.
  beta-D-Glucose 6-phosphate <=> D-Glucono-1,5-lactone 6-phosphate. beta-D-Glucose 6-phosphate + NADP+ <=> D-Glucono-1,5-lactone 6-phosphate + NADPH + H+ (R02736, EC 1.1.1.363, 1.1.1.49). Catalysed by glucose-6-phosphate 1-dehydrogenase: IY72_14850.
  D-Glucono-1,5-lactone 6-phosphate <=> 6-Phospho-D-gluconate. D-Glucono-1,5-lactone 6-phosphate + H2O <=> 6-Phospho-D-gluconate (R02035, EC 3.1.1.31). Catalysed by 6-phosphogluconolactonase: IY72_14855.
  6-Phospho-D-gluconate <=> D-Ribulose 5-phosphate. 6-Phospho-D-gluconate + NADP+ <=> D-Ribulose 5-phosphate + CO2 + NADPH + H+ (R01528, EC 1.1.1.44). Catalysed by 6-phosphogluconate dehydrogenase: IY72_11185.
  6-Phospho-D-gluconate <=> D-Ribulose 5-phosphate. 6-Phospho-D-gluconate + NAD+ <=> D-Ribulose 5-phosphate + CO2 + NADH + H+ (R10221, EC 1.1.1.343). Catalysed by 6-phosphogluconate dehydrogenase: IY72_11185.
  beta-D-Glucose 6-phosphate <=> D-Glucono-1,5-lactone 6-phosphate. beta-D-Glucose 6-phosphate + NAD+ <=> D-Glucono-1,5-lactone 6-phosphate + NADH + H+ (R10907, EC 1.1.1.363). Catalysed by glucose-6-phosphate 1-dehydrogenase: IY72_14850.
  alpha-D-Glucose 6-phosphate <=> beta-D-Fructose 6-phosphate (R02740, EC 5.3.1.9). Catalysed by glucose-6-phosphate isomerase: IY72_01260.
  alpha-D-Glucose 6-phosphate <=> D-Fructose 6-phosphate (R13199, EC 5.3.1.9). Catalysed by glucose-6-phosphate isomerase: IY72_01260.
  D-Glucose 1-phosphate <=> D-Glucose 6-phosphate (R08639, EC 5.4.2.2). Catalysed by phosphoglucomutase: IY72_00160.
  D-Glucose 6-phosphate <=> D-Glucose. ATP + D-Glucose <=> ADP + D-Glucose 6-phosphate (R00299, EC 2.7.1.2). Catalysed by glucokinase: IY72_16175.
  D-Glucose 6-phosphate <=> D-Fructose 6-phosphate (R00771, EC 5.3.1.9). Catalysed by glucose-6-phosphate isomerase: IY72_01260.
  1D-myo-Inositol 3-phosphate <=> myo-Inositol. 1D-myo-Inositol 3-phosphate + H2O <=> myo-Inositol + Orthophosphate (R01187, EC 3.1.3.25). Catalysed by myo-inositol-1(or 4)-monophosphatase: IY72_08200, IY72_09890, IY72_11670, IY72_14570.
  myo-Inositol <=> 2,4,6/3,5-Pentahydroxycyclohexanone. myo-Inositol + NAD+ <=> 2,4,6/3,5-Pentahydroxycyclohexanone + NADH + H+ (R01183, EC 1.1.1.18). Catalysed by myo-inositol 2-dehydrogenase / D-chiro-inositol 1-dehydrogenase: IY72_14540.
  L-Homoserine <=> O-Succinyl-L-homoserine. Succinyl-CoA + L-Homoserine <=> CoA + O-Succinyl-L-homoserine (R01777, EC 2.3.1.46). Catalysed by homoserine O-succinyltransferase/O-acetyltransferase: IY72_13050.
  Succinate <=> Succinyl-CoA. ATP + Succinate + CoA <=> ADP + Orthophosphate + Succinyl-CoA (R00405, EC 6.2.1.5). Catalysed by succinyl-CoA synthetase alpha subunit: IY72_09185; succinyl-CoA synthetase beta subunit: sucC (IY72_09190).
  Succinate <=> Fumarate. Quinone + Succinate <=> Hydroquinone + Fumarate (R02164, EC 1.3.5.1). Catalysed by succinate dehydrogenase flavoprotein subunit: IY72_09070; succinate dehydrogenase iron-sulfur subunit: IY72_09065; succinate dehydrogenase cytochrome b subunit: IY72_09080; succinate dehydrogenase membrane anchor subunit: IY72_09075.
  Succinate <=> Succinyl-CoA. Succinyl-CoA + Acetate <=> Acetyl-CoA + Succinate (R10343, EC 2.8.3.18). Catalysed by succinyl-CoA:acetate CoA-transferase: IY72_04995.
  L-Threonine <=> Glycine. L-Threonine <=> Glycine + Acetaldehyde (R00751, EC 4.1.2.48). Catalysed by threonine aldolase: IY72_10905.
  L-Threonine <=> 2-Oxobutanoate. L-Threonine <=> 2-Oxobutanoate + Ammonia (R00996, EC 4.3.1.19). Catalysed by threonine dehydratase: IY72_04955.
  Penicillin <=> 6-Aminopenicillanate. Penicillin + H2O <=> Carboxylate + 6-Aminopenicillanate (R02170, EC 3.5.1.11). Catalysed by penicillin G amidase: IY72_07575, IY72_16435.
  Fe-coproporphyrin III <=> Coproporphyrin III. Fe-coproporphyrin III + 2 H+ <=> Coproporphyrin III + Fe2+ (R11329, EC 4.99.1.9). Catalysed by protoporphyrin/coproporphyrin ferrochelatase: hemH.
  Aminofructose 6-phosphate <=> Iminoerythrose 4-phosphate. Aminofructose 6-phosphate + D-Ribose 5-phosphate <=> Iminoerythrose 4-phosphate + Sedoheptulose 7-phosphate (R06590, EC 2.2.1.1). Catalysed by transketolase: IY72_08275.
  AMP <=> ADP. ATP + AMP <=> 2 ADP (R00127, EC 2.7.4.3). Catalysed by adenylate kinase: IY72_03375, IY72_05755.
  IMP <=> 1-(5'-Phosphoribosyl)-5-formamido-4-imidazolecarboxamide. IMP + H2O <=> 1-(5'-Phosphoribosyl)-5-formamido-4-imidazolecarboxamide (R01127, EC 3.5.4.10). Catalysed by phosphoribosylaminoimidazolecarboxamide formyltransferase / IMP cyclohydrolase: purH (IY72_08670), purH (IY72_14315).
  IMP <=> Xanthosine 5'-phosphate. IMP + NAD+ + H2O <=> Xanthosine 5'-phosphate + NADH + H+ (R01130, EC 1.1.1.205). Catalysed by IMP dehydrogenase: IY72_12360.
  Xanthosine 5'-phosphate <=> Xanthine. Xanthosine 5'-phosphate + Diphosphate <=> Xanthine + 5-Phospho-alpha-D-ribose 1-diphosphate (R02142, EC 2.4.2.22, 2.4.2.8). Catalysed by hypoxanthine phosphoribosyltransferase: IY72_09475; xanthine phosphoribosyltransferase: IY72_04925.
  Xanthosine 5'-phosphate <=> Xanthosine. Xanthosine 5'-phosphate + H2O <=> Xanthosine + Orthophosphate (R02719, EC 3.1.3.5). Catalysed by 5'/3'-nucleotidase: IY72_04145.
  L-Asparagine <=> L-Aspartate. L-Asparagine + H2O <=> L-Aspartate + Ammonia (R00485, EC 3.5.1.1). Catalysed by L-asparaginase: IY72_09345, IY72_09355.
  Sulfate <=> Adenylyl sulfate. ATP + Sulfate <=> Diphosphate + Adenylyl sulfate (R00529, EC 2.7.7.4). Catalysed by bifunctional enzyme CysN/CysC: IY72_00805; sulfate adenylyltransferase subunit 2: IY72_00800.
  Ethanol <=> Acetaldehyde. Ethanol + NAD+ <=> Acetaldehyde + NADH + H+ (R00754, EC 1.1.1.1). Catalysed by alcohol dehydrogenase: IY72_03980, IY72_12615, IY72_14645; alcohol dehydrogenase, propanol-preferring: IY72_00855, IY72_05010.
  5-Phosphoribosylamine <=> 5-Phospho-alpha-D-ribose 1-diphosphate. 5-Phosphoribosylamine + Diphosphate + L-Glutamate <=> L-Glutamine + 5-Phospho-alpha-D-ribose 1-diphosphate + H2O (R01072, EC 2.4.2.14). Catalysed by amidophosphoribosyltransferase: IY72_02015.
  Butanoyl-CoA <=> Crotonoyl-CoA. Butanoyl-CoA + FAD <=> FADH2 + Crotonoyl-CoA (R01175, EC 1.3.8.1, 1.3.8.7). Catalysed by butyryl-CoA dehydrogenase: IY72_12860; acyl-CoA dehydrogenase: IY72_14960.
  alpha-D-Glucose <=> beta-D-Glucose (R01602, EC 5.1.3.3). Catalysed by aldose 1-epimerase: IY72_04005.
  beta-D-Glucose <=> beta-D-Glucose 6-phosphate. ATP + beta-D-Glucose <=> ADP + beta-D-Glucose 6-phosphate (R01600, EC 2.7.1.2). Catalysed by glucokinase: IY72_16175.
  Apo-[acyl-carrier protein] <=> Acyl-carrier protein. CoA + Apo-[acyl-carrier protein] <=> Adenosine 3',5'-bisphosphate + Acyl-carrier protein (R01625, EC 2.7.8.7). Catalysed by holo-[acyl-carrier protein] synthase: IY72_03070; enterobactin synthetase component D / holo-[acyl-carrier protein] synthase: IY72_17085.
  alpha-D-Glucose <=> alpha-D-Glucose 6-phosphate. ATP + alpha-D-Glucose <=> ADP + alpha-D-Glucose 6-phosphate (R01786, EC 2.7.1.2). Catalysed by glucokinase: IY72_16175.
  (S)-3-Hydroxybutanoyl-CoA <=> Acetoacetyl-CoA. (S)-3-Hydroxybutanoyl-CoA + NAD+ <=> Acetoacetyl-CoA + NADH + H+ (R01975, EC 1.1.1.35). Catalysed by 3-hydroxyacyl-CoA dehydrogenase / enoyl-CoA hydratase / 3-hydroxybutyryl-CoA epimerase: IY72_14930.
  N-Acetylornithine <=> N-Acetyl-L-glutamate 5-semialdehyde. N-Acetylornithine + 2-Oxoglutarate <=> N-Acetyl-L-glutamate 5-semialdehyde + L-Glutamate (R02283, EC 2.6.1.11). Catalysed by acetylornithine/N-succinyldiaminopimelate aminotransferase: IY72_01335.
  (S)-3-Hydroxybutanoyl-CoA <=> Crotonoyl-CoA. (S)-3-Hydroxybutanoyl-CoA <=> Crotonoyl-CoA + H2O (R03026, EC 4.2.1.150, 4.2.1.17). Catalysed by enoyl-CoA hydratase: IY72_07565, IY72_09940, IY72_10735, IY72_11720, IY72_16425; short-chain-enoyl-CoA hydratase: IY72_10075; 3-hydroxyacyl-CoA dehydrogenase / enoyl-CoA hydratase / 3-hydroxybutyryl-CoA epimerase: IY72_14930.
  (S)-2-Methylbutanoyl-CoA <=> 2-Methylbut-2-enoyl-CoA. (S)-2-Methylbutanoyl-CoA + Acceptor <=> 2-Methylbut-2-enoyl-CoA + Reduced acceptor (R03172, EC 1.3.8.1, 1.3.8.7). Catalysed by butyryl-CoA dehydrogenase: IY72_12860; acyl-CoA dehydrogenase: IY72_14960.
  Links (S)-2-Methylbutanoyl-CoA and CoA. (S)-2-Methylbutanoyl-CoA + Enzyme N6-(dihydrolipoyl)lysine <=> CoA + [Dihydrolipoyllysine-residue (2-methylpropanoyl)transferase] S-(2-methylbutanoyl)dihydrolipoyllysine (R03174, EC 2.3.1.168). Catalysed by 2-oxoisovalerate dehydrogenase E2 component (dihydrolipoyl transacylase): IY72_13220.
  5-Phosphoribosylamine <=> 5'-Phosphoribosylglycinamide. ATP + 5-Phosphoribosylamine + Glycine <=> ADP + Orthophosphate + 5'-Phosphoribosylglycinamide (R04144, EC 6.3.4.13). Catalysed by phosphoribosylamine---glycine ligase: IY72_01855.
  5'-Phosphoribosylglycinamide <=> 5'-Phosphoribosyl-N-formylglycinamide. 10-Formyltetrahydrofolate + 5'-Phosphoribosylglycinamide <=> Tetrahydrofolate + 5'-Phosphoribosyl-N-formylglycinamide (R04325, EC 2.1.2.2). Catalysed by phosphoribosylglycinamide formyltransferase 1: IY72_03305.
  5'-Phosphoribosyl-N-formylglycinamide <=> 2-(Formamido)-N1-(5'-phosphoribosyl)acetamidine. ATP + 5'-Phosphoribosyl-N-formylglycinamide + L-Glutamine + H2O <=> ADP + Orthophosphate + 2-(Formamido)-N1-(5'-phosphoribosyl)acetamidine + L-Glutamate (R04463, EC 6.3.5.3). Catalysed by phosphoribosylformylglycinamidine synthase subunit PurS: IY72_03935; phosphoribosylformylglycinamidine synthase subunit PurQ / glutaminase: IY72_03930; phosphoribosylformylglycinamidine synthase subunit PurL: IY72_03915.
  2-(Formamido)-N1-(5'-phosphoribosyl)acetamidine <=> Aminoimidazole ribotide. ATP + 2-(Formamido)-N1-(5'-phosphoribosyl)acetamidine <=> ADP + Orthophosphate + Aminoimidazole ribotide (R04208, EC 6.3.3.1). Catalysed by phosphoribosylformylglycinamidine cyclo-ligase: IY72_03310.
  Aminoimidazole ribotide <=> 5-Carboxyamino-1-(5-phospho-D-ribosyl)imidazole. ATP + Aminoimidazole ribotide + HCO3- <=> ADP + Orthophosphate + 5-Carboxyamino-1-(5-phospho-D-ribosyl)imidazole (R07404, EC 6.3.4.18). Catalysed by 5-(carboxyamino)imidazole ribonucleotide synthase: IY72_08355.
  5-Carboxyamino-1-(5-phospho-D-ribosyl)imidazole <=> 1-(5-Phospho-D-ribosyl)-5-amino-4-imidazolecarboxylate (R07405, EC 5.4.99.18). Catalysed by 5-(carboxyamino)imidazole ribonucleotide mutase: purE (IY72_08350).
  1-(5-Phospho-D-ribosyl)-5-amino-4-imidazolecarboxylate <=> 1-(5'-Phosphoribosyl)-5-amino-4-(N-succinocarboxamide)-imidazole. ATP + 1-(5-Phospho-D-ribosyl)-5-amino-4-imidazolecarboxylate + L-Aspartate <=> ADP + Orthophosphate + 1-(5'-Phosphoribosyl)-5-amino-4-(N-succinocarboxamide)-imidazole (R04591, EC 6.3.2.6). Catalysed by phosphoribosylaminoimidazole-succinocarboxamide synthase: IY72_03940.
  1-(5'-Phosphoribosyl)-5-amino-4-(N-succinocarboxamide)-imidazole <=> 1-(5'-Phosphoribosyl)-5-amino-4-imidazolecarboxamide. 1-(5'-Phosphoribosyl)-5-amino-4-(N-succinocarboxamide)-imidazole <=> Fumarate + 1-(5'-Phosphoribosyl)-5-amino-4-imidazolecarboxamide (R04559, EC 4.3.2.2). Catalysed by adenylosuccinate lyase: IY72_03965.
  1-(5'-Phosphoribosyl)-5-amino-4-imidazolecarboxamide <=> 1-(5'-Phosphoribosyl)-5-formamido-4-imidazolecarboxamide. 10-Formyltetrahydrofolate + 1-(5'-Phosphoribosyl)-5-amino-4-imidazolecarboxamide <=> Tetrahydrofolate + 1-(5'-Phosphoribosyl)-5-formamido-4-imidazolecarboxamide (R04560, EC 2.1.2.3). Catalysed by phosphoribosylaminoimidazolecarboxamide formyltransferase / IMP cyclohydrolase: purH.
  (2S,3S)-3-Hydroxy-2-methylbutanoyl-CoA <=> 2-Methylacetoacetyl-CoA. (2S,3S)-3-Hydroxy-2-methylbutanoyl-CoA + NAD+ <=> 2-Methylacetoacetyl-CoA + NADH + H+ (R04203, EC 1.1.1.35). Catalysed by 3-hydroxyacyl-CoA dehydrogenase / enoyl-CoA hydratase / 3-hydroxybutyryl-CoA epimerase: IY72_14930.
  (2S,3S)-3-Hydroxy-2-methylbutanoyl-CoA <=> 2-Methylbut-2-enoyl-CoA. (2S,3S)-3-Hydroxy-2-methylbutanoyl-CoA <=> 2-Methylbut-2-enoyl-CoA + H2O (R04204, EC 4.2.1.17). Catalysed by enoyl-CoA hydratase: IY72_07565, IY72_09940, IY72_10735, IY72_11720, IY72_16425; 3-hydroxyacyl-CoA dehydrogenase / enoyl-CoA hydratase / 3-hydroxybutyryl-CoA epimerase: IY72_14930.
  2-Octaprenyl-6-methoxy-1,4-benzoquinone <=> 2-Octaprenyl-3-methyl-6-methoxy-1,4-benzoquinone. 2-Octaprenyl-6-methoxy-1,4-benzoquinone + S-Adenosyl-L-methionine <=> 2-Octaprenyl-3-methyl-6-methoxy-1,4-benzoquinone + S-Adenosyl-L-homocysteine (R04990). Catalysed by demethylmenaquinone methyltransferase / 2-methoxy-6-polyprenyl-1,4-benzoquinol methylase: IY72_16265.
  2-Octaprenyl-3-methyl-5-hydroxy-6-methoxy-1,4-benzoquinone <=> Ubiquinone-8. 2-Octaprenyl-3-methyl-5-hydroxy-6-methoxy-1,4-benzoquinone + S-Adenosyl-L-methionine <=> Ubiquinone-8 + S-Adenosyl-L-homocysteine (R05614, EC 2.1.1.64). Catalysed by 2-polyprenyl-6-hydroxyphenyl methylase / 3-demethylubiquinone-9 3-methyltransferase: IY72_08935.
  UDP-glucose <=> D-Glucose 1-phosphate. UTP + D-Glucose 1-phosphate <=> Diphosphate + UDP-glucose (R00289, EC 2.7.7.9). Catalysed by UTP--glucose-1-phosphate uridylyltransferase: IY72_11000.
  D-Fructose <=> D-Fructose 6-phosphate. ATP + D-Fructose <=> ADP + D-Fructose 6-phosphate (R00760, EC 2.7.1.4). Catalysed by fructokinase: IY72_00440.
  (S)-3-Methyl-2-oxopentanoic acid + Enzyme N6-(lipoyl)lysine <=> [Dihydrolipoyllysine-residue (2-methylpropanoyl)transferase] S-(2-methylbutanoyl)dihydrolipoyllysine + CO2 (R04225, EC 1.2.4.4). Catalysed by 2-oxoisovalerate dehydrogenase E1 component subunit alpha: IY72_13210; 2-oxoisovalerate dehydrogenase E1 component subunit beta: IY72_13215; 2-oxoisovalerate dehydrogenase E1 component: IY72_17185.
  Prephytoene diphosphate <=> all-trans-Phytoene + Diphosphate (R07270, EC 2.5.1.32). Catalysed by 15-cis-phytoene synthase: IY72_04185, IY72_12155.
  Enzyme N6-(dihydrolipoyl)lysine + NAD+ <=> Enzyme N6-(lipoyl)lysine + NADH + H+ (R07618, EC 1.8.1.4). Catalysed by dihydrolipoyl dehydrogenase: IY72_05340, IY72_09155, IY72_13225.

Other genes on the map
  IY72_02270: pyruvate phosphate dikinase [K01006; EC 2.7.9.1]
  IY72_03610: phosphate acyltransferase [K03621; EC 2.3.1.274]

Modules complete in this genome
  Cysteine biosynthesis, serine => cysteine (M00021)
  Shikimate pathway, phosphoenolpyruvate + erythrose-4P => chorismate (M00022)
  Tryptophan biosynthesis, chorismate => tryptophan (M00023)
  Histidine biosynthesis, PRPP => histidine (M00026)
  Threonine biosynthesis, aspartate => homoserine => threonine (M00018)
  Leucine biosynthesis, 2-oxoisovalerate => 2-oxoisocaproate (M00432)

Related pathways
  Glycolysis / Gluconeogenesis; Citrate cycle (TCA cycle); Pentose phosphate pathway; Ascorbate and aldarate metabolism; Ubiquinone and other terpenoid-quinone biosynthesis; Arginine biosynthesis; Purine metabolism; Alanine, aspartate and glutamate metabolism; Glycine, serine and threonine metabolism; Monobactam biosynthesis; Cysteine and methionine metabolism; Valine, leucine and isoleucine degradation; Valine, leucine and isoleucine biosynthesis; Lysine biosynthesis; Carbapenem biosynthesis; Histidine metabolism; Tryptophan metabolism; Phenylalanine, tyrosine and tryptophan biosynthesis; Novobiocin biosynthesis; Cyanoamino acid metabolism; Starch and sucrose metabolism; Streptomycin biosynthesis; Polyketide sugar unit biosynthesis; Glycerophospholipid metabolism; Glyoxylate and dicarboxylate metabolism; Butanoate metabolism; Riboflavin metabolism; Pantothenate and CoA biosynthesis; Porphyrin metabolism; Terpenoid backbone biosynthesis; Carotenoid biosynthesis; Biosynthesis of various plant secondary metabolites; Biosynthesis of siderophore group nonribosomal peptides
